One subsystem of Model Exported from COBRA Toolbox (hongzhonglu/yeast_GEM_multi_omics_analysis), a genome-scale metabolic model of Saccharomyces cerevisiae S288C: 160 reactions and 3 genes (part 1 of 2).

1. inositolphosphotransferase (PI (1-16:0, 2-16:1) MIPC-A (C24))
   mannosylinositol phosphorylceramide A (C24) + 1-phosphatidyl-1D-myo-inositol (1-16:0, 2-16:1) → inositol phosphomannosylinositol phosphoceramide A (C24) + diglyceride (1-16:0, 2-16:1)  (cytoplasm)
   Genes: IPT1

2. inositolphosphotransferase (PI (1-16:1, 2-16:1) MIPC-A (C24))
   mannosylinositol phosphorylceramide A (C24) + 1-phosphatidyl-1D-myo-inositol (1-16:1, 2-16:1) → inositol phosphomannosylinositol phosphoceramide A (C24) + diglyceride (1-16:1, 2-16:1)  (cytoplasm)
   Genes: IPT1

3. inositolphosphotransferase (PI (1-18:0, 2-16:1) MIPC-A (C24))
   mannosylinositol phosphorylceramide A (C24) + 1-phosphatidyl-1D-myo-inositol (1-18:0, 2-16:1) → inositol phosphomannosylinositol phosphoceramide A (C24) + diglyceride (1-18:0, 2-16:1)  (cytoplasm)
   Genes: IPT1

4. inositolphosphotransferase (PI (1-18:1, 2-16:1) MIPC-A (C24))
   mannosylinositol phosphorylceramide A (C24) + 1-phosphatidyl-1D-myo-inositol (1-18:1, 2-16:1) → inositol phosphomannosylinositol phosphoceramide A (C24) + diglyceride (1-18:1, 2-16:1)  (cytoplasm)
   Genes: IPT1

5. inositolphosphotransferase (PI (1-16:0, 2-18:1) MIPC-A (C24))
   mannosylinositol phosphorylceramide A (C24) + 1-phosphatidyl-1D-myo-inositol (1-16:0, 2-18:1) → inositol phosphomannosylinositol phosphoceramide A (C24) + diglyceride (1-16:0, 2-18:1)  (cytoplasm)
   Genes: IPT1

6. inositolphosphotransferase (PI (1-16:1, 2-18:1) MIPC-A (C24))
   mannosylinositol phosphorylceramide A (C24) + 1-phosphatidyl-1D-myo-inositol (1-16:1, 2-18:1) → inositol phosphomannosylinositol phosphoceramide A (C24) + diglyceride (1-16:1, 2-18:1)  (cytoplasm)
   Genes: IPT1

7. inositolphosphotransferase (PI (1-18:0, 2-18:1) MIPC-A (C24))
   mannosylinositol phosphorylceramide A (C24) + 1-phosphatidyl-1D-myo-inositol (1-18:0, 2-18:1) → inositol phosphomannosylinositol phosphoceramide A (C24) + diglyceride (1-18:0, 2-18:1)  (cytoplasm)
   Genes: IPT1

8. inositolphosphotransferase (PI (1-18:1, 2-18:1) MIPC-A (C24))
   mannosylinositol phosphorylceramide A (C24) + 1-phosphatidyl-1D-myo-inositol (1-18:1, 2-18:1) → inositol phosphomannosylinositol phosphoceramide A (C24) + diglyceride (1-18:1, 2-18:1)  (cytoplasm)
   Genes: IPT1

9. inositolphosphotransferase (PI (1-16:0, 2-16:1) MIPC-A (C26))
   mannosylinositol phosphorylceramide A (C26) + 1-phosphatidyl-1D-myo-inositol (1-16:0, 2-16:1) → inositol phosphomannosylinositol phosphoceramide A (C26) + diglyceride (1-16:0, 2-16:1)  (cytoplasm)
   Genes: IPT1

10. inositolphosphotransferase (PI (1-16:1, 2-16:1) MIPC-A (C26))
   mannosylinositol phosphorylceramide A (C26) + 1-phosphatidyl-1D-myo-inositol (1-16:1, 2-16:1) → inositol phosphomannosylinositol phosphoceramide A (C26) + diglyceride (1-16:1, 2-16:1)  (cytoplasm)
   Genes: IPT1

11. inositolphosphotransferase (PI (1-18:0, 2-16:1) MIPC-A (C26))
   mannosylinositol phosphorylceramide A (C26) + 1-phosphatidyl-1D-myo-inositol (1-18:0, 2-16:1) → inositol phosphomannosylinositol phosphoceramide A (C26) + diglyceride (1-18:0, 2-16:1)  (cytoplasm)
   Genes: IPT1

12. inositolphosphotransferase (PI (1-18:1, 2-16:1) MIPC-A (C26))
   mannosylinositol phosphorylceramide A (C26) + 1-phosphatidyl-1D-myo-inositol (1-18:1, 2-16:1) → inositol phosphomannosylinositol phosphoceramide A (C26) + diglyceride (1-18:1, 2-16:1)  (cytoplasm)
   Genes: IPT1

13. inositolphosphotransferase (PI (1-16:0, 2-18:1) MIPC-A (C26))
   mannosylinositol phosphorylceramide A (C26) + 1-phosphatidyl-1D-myo-inositol (1-16:0, 2-18:1) → inositol phosphomannosylinositol phosphoceramide A (C26) + diglyceride (1-16:0, 2-18:1)  (cytoplasm)
   Genes: IPT1

14. inositolphosphotransferase (PI (1-16:1, 2-18:1) MIPC-A (C26))
   mannosylinositol phosphorylceramide A (C26) + 1-phosphatidyl-1D-myo-inositol (1-16:1, 2-18:1) → inositol phosphomannosylinositol phosphoceramide A (C26) + diglyceride (1-16:1, 2-18:1)  (cytoplasm)
   Genes: IPT1

15. inositolphosphotransferase (PI (1-18:0, 2-18:1) MIPC-A (C26))
   mannosylinositol phosphorylceramide A (C26) + 1-phosphatidyl-1D-myo-inositol (1-18:0, 2-18:1) → inositol phosphomannosylinositol phosphoceramide A (C26) + diglyceride (1-18:0, 2-18:1)  (cytoplasm)
   Genes: IPT1

16. inositolphosphotransferase (PI (1-18:1, 2-18:1) MIPC-A (C26))
   mannosylinositol phosphorylceramide A (C26) + 1-phosphatidyl-1D-myo-inositol (1-18:1, 2-18:1) → inositol phosphomannosylinositol phosphoceramide A (C26) + diglyceride (1-18:1, 2-18:1)  (cytoplasm)
   Genes: IPT1

17. inositolphosphotransferase (PI (1-16:0, 2-16:1) MIPC-B' (C24))
   mannosylinositol phosphorylceramide B' (C24) + 1-phosphatidyl-1D-myo-inositol (1-16:0, 2-16:1) → inositol phosphomannosylinositol phosphoceramide B' (C24) + diglyceride (1-16:0, 2-16:1)  (cytoplasm)
   Genes: IPT1

18. inositolphosphotransferase (PI (1-16:1, 2-16:1) MIPC-B' (C24))
   mannosylinositol phosphorylceramide B' (C24) + 1-phosphatidyl-1D-myo-inositol (1-16:1, 2-16:1) → inositol phosphomannosylinositol phosphoceramide B' (C24) + diglyceride (1-16:1, 2-16:1)  (cytoplasm)
   Genes: IPT1

19. inositolphosphotransferase (PI (1-18:0, 2-16:1) MIPC-B' (C24))
   mannosylinositol phosphorylceramide B' (C24) + 1-phosphatidyl-1D-myo-inositol (1-18:0, 2-16:1) → inositol phosphomannosylinositol phosphoceramide B' (C24) + diglyceride (1-18:0, 2-16:1)  (cytoplasm)
   Genes: IPT1

20. inositolphosphotransferase (PI (1-18:1, 2-16:1) MIPC-B' (C24))
   mannosylinositol phosphorylceramide B' (C24) + 1-phosphatidyl-1D-myo-inositol (1-18:1, 2-16:1) → inositol phosphomannosylinositol phosphoceramide B' (C24) + diglyceride (1-18:1, 2-16:1)  (cytoplasm)
   Genes: IPT1

21. inositolphosphotransferase (PI (1-16:0, 2-18:1) MIPC-B' (C24))
   mannosylinositol phosphorylceramide B' (C24) + 1-phosphatidyl-1D-myo-inositol (1-16:0, 2-18:1) → inositol phosphomannosylinositol phosphoceramide B' (C24) + diglyceride (1-16:0, 2-18:1)  (cytoplasm)
   Genes: IPT1

22. inositolphosphotransferase (PI (1-16:1, 2-18:1) MIPC-B' (C24))
   mannosylinositol phosphorylceramide B' (C24) + 1-phosphatidyl-1D-myo-inositol (1-16:1, 2-18:1) → inositol phosphomannosylinositol phosphoceramide B' (C24) + diglyceride (1-16:1, 2-18:1)  (cytoplasm)
   Genes: IPT1

23. inositolphosphotransferase (PI (1-18:0, 2-18:1) MIPC-B' (C24))
   mannosylinositol phosphorylceramide B' (C24) + 1-phosphatidyl-1D-myo-inositol (1-18:0, 2-18:1) → inositol phosphomannosylinositol phosphoceramide B' (C24) + diglyceride (1-18:0, 2-18:1)  (cytoplasm)
   Genes: IPT1

24. inositolphosphotransferase (PI (1-18:1, 2-18:1) MIPC-B' (C24))
   mannosylinositol phosphorylceramide B' (C24) + 1-phosphatidyl-1D-myo-inositol (1-18:1, 2-18:1) → inositol phosphomannosylinositol phosphoceramide B' (C24) + diglyceride (1-18:1, 2-18:1)  (cytoplasm)
   Genes: IPT1

25. inositolphosphotransferase (PI (1-16:0, 2-16:1) MIPC-B' (C26))
   mannosylinositol phosphorylceramide B' (C26) + 1-phosphatidyl-1D-myo-inositol (1-16:0, 2-16:1) → inositol phosphomannosylinositol phosphoceramide B' (C26) + diglyceride (1-16:0, 2-16:1)  (cytoplasm)
   Genes: IPT1

26. inositolphosphotransferase (PI (1-16:1, 2-16:1) MIPC-B' (C26))
   mannosylinositol phosphorylceramide B' (C26) + 1-phosphatidyl-1D-myo-inositol (1-16:1, 2-16:1) → inositol phosphomannosylinositol phosphoceramide B' (C26) + diglyceride (1-16:1, 2-16:1)  (cytoplasm)
   Genes: IPT1

27. inositolphosphotransferase (PI (1-18:0, 2-16:1) MIPC-B' (C26))
   mannosylinositol phosphorylceramide B' (C26) + 1-phosphatidyl-1D-myo-inositol (1-18:0, 2-16:1) → inositol phosphomannosylinositol phosphoceramide B' (C26) + diglyceride (1-18:0, 2-16:1)  (cytoplasm)
   Genes: IPT1

28. inositolphosphotransferase (PI (1-18:1, 2-16:1) MIPC-B' (C26))
   mannosylinositol phosphorylceramide B' (C26) + 1-phosphatidyl-1D-myo-inositol (1-18:1, 2-16:1) → inositol phosphomannosylinositol phosphoceramide B' (C26) + diglyceride (1-18:1, 2-16:1)  (cytoplasm)
   Genes: IPT1

29. inositolphosphotransferase (PI (1-16:0, 2-18:1) MIPC-B' (C26))
   mannosylinositol phosphorylceramide B' (C26) + 1-phosphatidyl-1D-myo-inositol (1-16:0, 2-18:1) → inositol phosphomannosylinositol phosphoceramide B' (C26) + diglyceride (1-16:0, 2-18:1)  (cytoplasm)
   Genes: IPT1

30. inositolphosphotransferase (PI (1-16:1, 2-18:1) MIPC-B' (C26))
   mannosylinositol phosphorylceramide B' (C26) + 1-phosphatidyl-1D-myo-inositol (1-16:1, 2-18:1) → inositol phosphomannosylinositol phosphoceramide B' (C26) + diglyceride (1-16:1, 2-18:1)  (cytoplasm)
   Genes: IPT1

31. inositolphosphotransferase (PI (1-18:0, 2-18:1) MIPC-B' (C26))
   mannosylinositol phosphorylceramide B' (C26) + 1-phosphatidyl-1D-myo-inositol (1-18:0, 2-18:1) → inositol phosphomannosylinositol phosphoceramide B' (C26) + diglyceride (1-18:0, 2-18:1)  (cytoplasm)
   Genes: IPT1

32. inositolphosphotransferase (PI (1-18:1, 2-18:1) MIPC-B' (C26))
   mannosylinositol phosphorylceramide B' (C26) + 1-phosphatidyl-1D-myo-inositol (1-18:1, 2-18:1) → inositol phosphomannosylinositol phosphoceramide B' (C26) + diglyceride (1-18:1, 2-18:1)  (cytoplasm)
   Genes: IPT1

33. inositolphosphotransferase (PI (1-16:0, 2-16:1) MIPC-B (C24))
   mannosylinositol phosphorylceramide B (C24) + 1-phosphatidyl-1D-myo-inositol (1-16:0, 2-16:1) → inositol phosphomannosylinositol phosphoceramide B (C24) + diglyceride (1-16:0, 2-16:1)  (cytoplasm)
   Genes: IPT1

34. inositolphosphotransferase (PI (1-16:1, 2-16:1) MIPC-B (C24))
   mannosylinositol phosphorylceramide B (C24) + 1-phosphatidyl-1D-myo-inositol (1-16:1, 2-16:1) → inositol phosphomannosylinositol phosphoceramide B (C24) + diglyceride (1-16:1, 2-16:1)  (cytoplasm)
   Genes: IPT1

35. inositolphosphotransferase (PI (1-18:0, 2-16:1) MIPC-B (C24))
   mannosylinositol phosphorylceramide B (C24) + 1-phosphatidyl-1D-myo-inositol (1-18:0, 2-16:1) → inositol phosphomannosylinositol phosphoceramide B (C24) + diglyceride (1-18:0, 2-16:1)  (cytoplasm)
   Genes: IPT1

36. inositolphosphotransferase (PI (1-18:1, 2-16:1) MIPC-B (C24))
   mannosylinositol phosphorylceramide B (C24) + 1-phosphatidyl-1D-myo-inositol (1-18:1, 2-16:1) → inositol phosphomannosylinositol phosphoceramide B (C24) + diglyceride (1-18:1, 2-16:1)  (cytoplasm)
   Genes: IPT1

37. inositolphosphotransferase (PI (1-16:0, 2-18:1) MIPC-B (C24))
   mannosylinositol phosphorylceramide B (C24) + 1-phosphatidyl-1D-myo-inositol (1-16:0, 2-18:1) → inositol phosphomannosylinositol phosphoceramide B (C24) + diglyceride (1-16:0, 2-18:1)  (cytoplasm)
   Genes: IPT1

38. inositolphosphotransferase (PI (1-16:1, 2-18:1) MIPC-B (C24))
   mannosylinositol phosphorylceramide B (C24) + 1-phosphatidyl-1D-myo-inositol (1-16:1, 2-18:1) → inositol phosphomannosylinositol phosphoceramide B (C24) + diglyceride (1-16:1, 2-18:1)  (cytoplasm)
   Genes: IPT1

39. inositolphosphotransferase (PI (1-18:0, 2-18:1) MIPC-B (C24))
   mannosylinositol phosphorylceramide B (C24) + 1-phosphatidyl-1D-myo-inositol (1-18:0, 2-18:1) → inositol phosphomannosylinositol phosphoceramide B (C24) + diglyceride (1-18:0, 2-18:1)  (cytoplasm)
   Genes: IPT1

40. inositolphosphotransferase (PI (1-18:1, 2-18:1) MIPC-B (C24))
   mannosylinositol phosphorylceramide B (C24) + 1-phosphatidyl-1D-myo-inositol (1-18:1, 2-18:1) → inositol phosphomannosylinositol phosphoceramide B (C24) + diglyceride (1-18:1, 2-18:1)  (cytoplasm)
   Genes: IPT1

41. inositolphosphotransferase (PI (1-16:0, 2-16:1) MIPC-B (C26))
   mannosylinositol phosphorylceramide B (C26) + 1-phosphatidyl-1D-myo-inositol (1-16:0, 2-16:1) → inositol phosphomannosylinositol phosphoceramide B (C26) + diglyceride (1-16:0, 2-16:1)  (cytoplasm)
   Genes: IPT1

42. inositolphosphotransferase (PI (1-16:1, 2-16:1) MIPC-B (C26))
   mannosylinositol phosphorylceramide B (C26) + 1-phosphatidyl-1D-myo-inositol (1-16:1, 2-16:1) → inositol phosphomannosylinositol phosphoceramide B (C26) + diglyceride (1-16:1, 2-16:1)  (cytoplasm)
   Genes: IPT1

43. inositolphosphotransferase (PI (1-18:0, 2-16:1) MIPC-B (C26))
   mannosylinositol phosphorylceramide B (C26) + 1-phosphatidyl-1D-myo-inositol (1-18:0, 2-16:1) → inositol phosphomannosylinositol phosphoceramide B (C26) + diglyceride (1-18:0, 2-16:1)  (cytoplasm)
   Genes: IPT1

44. inositolphosphotransferase (PI (1-18:1, 2-16:1) MIPC-B (C26))
   mannosylinositol phosphorylceramide B (C26) + 1-phosphatidyl-1D-myo-inositol (1-18:1, 2-16:1) → inositol phosphomannosylinositol phosphoceramide B (C26) + diglyceride (1-18:1, 2-16:1)  (cytoplasm)
   Genes: IPT1

45. inositolphosphotransferase (PI (1-16:0, 2-18:1) MIPC-B (C26))
   mannosylinositol phosphorylceramide B (C26) + 1-phosphatidyl-1D-myo-inositol (1-16:0, 2-18:1) → inositol phosphomannosylinositol phosphoceramide B (C26) + diglyceride (1-16:0, 2-18:1)  (cytoplasm)
   Genes: IPT1

46. inositolphosphotransferase (PI (1-16:1, 2-18:1) MIPC-B (C26))
   mannosylinositol phosphorylceramide B (C26) + 1-phosphatidyl-1D-myo-inositol (1-16:1, 2-18:1) → inositol phosphomannosylinositol phosphoceramide B (C26) + diglyceride (1-16:1, 2-18:1)  (cytoplasm)
   Genes: IPT1

47. inositolphosphotransferase (PI (1-18:0, 2-18:1) MIPC-B (C26))
   mannosylinositol phosphorylceramide B (C26) + 1-phosphatidyl-1D-myo-inositol (1-18:0, 2-18:1) → inositol phosphomannosylinositol phosphoceramide B (C26) + diglyceride (1-18:0, 2-18:1)  (cytoplasm)
   Genes: IPT1

48. inositolphosphotransferase (PI (1-18:1, 2-18:1) MIPC-B (C26))
   mannosylinositol phosphorylceramide B (C26) + 1-phosphatidyl-1D-myo-inositol (1-18:1, 2-18:1) → inositol phosphomannosylinositol phosphoceramide B (C26) + diglyceride (1-18:1, 2-18:1)  (cytoplasm)
   Genes: IPT1

49. inositolphosphotransferase (PI (1-16:0, 2-16:1) MIPC-C (C24))
   mannosylinositol phosphorylceramide C (C24) + 1-phosphatidyl-1D-myo-inositol (1-16:0, 2-16:1) → inositol phosphomannosylinositol phosphoceramide C (C24) + diglyceride (1-16:0, 2-16:1)  (cytoplasm)
   Genes: IPT1

50. inositolphosphotransferase (PI (1-16:1, 2-16:1) MIPC-C (C24))
   mannosylinositol phosphorylceramide C (C24) + 1-phosphatidyl-1D-myo-inositol (1-16:1, 2-16:1) → inositol phosphomannosylinositol phosphoceramide C (C24) + diglyceride (1-16:1, 2-16:1)  (cytoplasm)
   Genes: IPT1

51. inositolphosphotransferase (PI (1-18:0, 2-16:1) MIPC-C (C24))
   mannosylinositol phosphorylceramide C (C24) + 1-phosphatidyl-1D-myo-inositol (1-18:0, 2-16:1) → inositol phosphomannosylinositol phosphoceramide C (C24) + diglyceride (1-18:0, 2-16:1)  (cytoplasm)
   Genes: IPT1

52. inositolphosphotransferase (PI (1-18:1, 2-16:1) MIPC-C (C24))
   mannosylinositol phosphorylceramide C (C24) + 1-phosphatidyl-1D-myo-inositol (1-18:1, 2-16:1) → inositol phosphomannosylinositol phosphoceramide C (C24) + diglyceride (1-18:1, 2-16:1)  (cytoplasm)
   Genes: IPT1

53. inositolphosphotransferase (PI (1-16:0, 2-18:1) MIPC-C (C24))
   mannosylinositol phosphorylceramide C (C24) + 1-phosphatidyl-1D-myo-inositol (1-16:0, 2-18:1) → inositol phosphomannosylinositol phosphoceramide C (C24) + diglyceride (1-16:0, 2-18:1)  (cytoplasm)
   Genes: IPT1

54. inositolphosphotransferase (PI (1-16:1, 2-18:1) MIPC-C (C24))
   mannosylinositol phosphorylceramide C (C24) + 1-phosphatidyl-1D-myo-inositol (1-16:1, 2-18:1) → inositol phosphomannosylinositol phosphoceramide C (C24) + diglyceride (1-16:1, 2-18:1)  (cytoplasm)
   Genes: IPT1

55. inositolphosphotransferase (PI (1-18:0, 2-18:1) MIPC-C (C24))
   mannosylinositol phosphorylceramide C (C24) + 1-phosphatidyl-1D-myo-inositol (1-18:0, 2-18:1) → inositol phosphomannosylinositol phosphoceramide C (C24) + diglyceride (1-18:0, 2-18:1)  (cytoplasm)
   Genes: IPT1

56. inositolphosphotransferase (PI (1-18:1, 2-18:1) MIPC-C (C24))
   mannosylinositol phosphorylceramide C (C24) + 1-phosphatidyl-1D-myo-inositol (1-18:1, 2-18:1) → inositol phosphomannosylinositol phosphoceramide C (C24) + diglyceride (1-18:1, 2-18:1)  (cytoplasm)
   Genes: IPT1

57. inositolphosphotransferase (PI (1-16:0, 2-16:1) MIPC-C (C26))
   mannosylinositol phosphorylceramide C (C26) + 1-phosphatidyl-1D-myo-inositol (1-16:0, 2-16:1) → inositol phosphomannosylinositol phosphoceramide C (C26) + diglyceride (1-16:0, 2-16:1)  (cytoplasm)
   Genes: IPT1

58. inositolphosphotransferase (PI (1-16:1, 2-16:1) MIPC-C (C26))
   mannosylinositol phosphorylceramide C (C26) + 1-phosphatidyl-1D-myo-inositol (1-16:1, 2-16:1) → inositol phosphomannosylinositol phosphoceramide C (C26) + diglyceride (1-16:1, 2-16:1)  (cytoplasm)
   Genes: IPT1

59. inositolphosphotransferase (PI (1-18:0, 2-16:1) MIPC-C (C26))
   mannosylinositol phosphorylceramide C (C26) + 1-phosphatidyl-1D-myo-inositol (1-18:0, 2-16:1) → inositol phosphomannosylinositol phosphoceramide C (C26) + diglyceride (1-18:0, 2-16:1)  (cytoplasm)
   Genes: IPT1

60. inositolphosphotransferase (PI (1-18:1, 2-16:1) MIPC-C (C26))
   mannosylinositol phosphorylceramide C (C26) + 1-phosphatidyl-1D-myo-inositol (1-18:1, 2-16:1) → inositol phosphomannosylinositol phosphoceramide C (C26) + diglyceride (1-18:1, 2-16:1)  (cytoplasm)
   Genes: IPT1

61. inositolphosphotransferase (PI (1-16:0, 2-18:1) MIPC-C (C26))
   mannosylinositol phosphorylceramide C (C26) + 1-phosphatidyl-1D-myo-inositol (1-16:0, 2-18:1) → inositol phosphomannosylinositol phosphoceramide C (C26) + diglyceride (1-16:0, 2-18:1)  (cytoplasm)
   Genes: IPT1

62. inositolphosphotransferase (PI (1-16:1, 2-18:1) MIPC-C (C26))
   mannosylinositol phosphorylceramide C (C26) + 1-phosphatidyl-1D-myo-inositol (1-16:1, 2-18:1) → inositol phosphomannosylinositol phosphoceramide C (C26) + diglyceride (1-16:1, 2-18:1)  (cytoplasm)
   Genes: IPT1

63. inositolphosphotransferase (PI (1-18:0, 2-18:1) MIPC-C (C26))
   mannosylinositol phosphorylceramide C (C26) + 1-phosphatidyl-1D-myo-inositol (1-18:0, 2-18:1) → inositol phosphomannosylinositol phosphoceramide C (C26) + diglyceride (1-18:0, 2-18:1)  (cytoplasm)
   Genes: IPT1

64. inositolphosphotransferase (PI (1-18:1, 2-18:1) MIPC-C (C26))
   mannosylinositol phosphorylceramide C (C26) + 1-phosphatidyl-1D-myo-inositol (1-18:1, 2-18:1) → inositol phosphomannosylinositol phosphoceramide C (C26) + diglyceride (1-18:1, 2-18:1)  (cytoplasm)
   Genes: IPT1

65. inositolphosphotransferase (PI (1-16:0, 2-16:1) MIPC-D (C24))
   mannosylinositol phosphorylceramide D (C24) + 1-phosphatidyl-1D-myo-inositol (1-16:0, 2-16:1) → inositol phosphomannosylinositol phosphoceramide D (C24) + diglyceride (1-16:0, 2-16:1)  (cytoplasm)
   Genes: IPT1

66. inositolphosphotransferase (PI (1-16:1, 2-16:1) MIPC-D (C24))
   mannosylinositol phosphorylceramide D (C24) + 1-phosphatidyl-1D-myo-inositol (1-16:1, 2-16:1) → inositol phosphomannosylinositol phosphoceramide D (C24) + diglyceride (1-16:1, 2-16:1)  (cytoplasm)
   Genes: IPT1

67. inositolphosphotransferase (PI (1-18:0, 2-16:1) MIPC-D (C24))
   mannosylinositol phosphorylceramide D (C24) + 1-phosphatidyl-1D-myo-inositol (1-18:0, 2-16:1) → inositol phosphomannosylinositol phosphoceramide D (C24) + diglyceride (1-18:0, 2-16:1)  (cytoplasm)
   Genes: IPT1

68. inositolphosphotransferase (PI (1-18:1, 2-16:1) MIPC-D (C24))
   mannosylinositol phosphorylceramide D (C24) + 1-phosphatidyl-1D-myo-inositol (1-18:1, 2-16:1) → inositol phosphomannosylinositol phosphoceramide D (C24) + diglyceride (1-18:1, 2-16:1)  (cytoplasm)
   Genes: IPT1

69. inositolphosphotransferase (PI (1-16:0, 2-18:1) MIPC-D (C24))
   mannosylinositol phosphorylceramide D (C24) + 1-phosphatidyl-1D-myo-inositol (1-16:0, 2-18:1) → inositol phosphomannosylinositol phosphoceramide D (C24) + diglyceride (1-16:0, 2-18:1)  (cytoplasm)
   Genes: IPT1

70. inositolphosphotransferase (PI (1-16:1, 2-18:1) MIPC-D (C24))
   mannosylinositol phosphorylceramide D (C24) + 1-phosphatidyl-1D-myo-inositol (1-16:1, 2-18:1) → inositol phosphomannosylinositol phosphoceramide D (C24) + diglyceride (1-16:1, 2-18:1)  (cytoplasm)
   Genes: IPT1

71. inositolphosphotransferase (PI (1-18:0, 2-18:1) MIPC-D (C24))
   mannosylinositol phosphorylceramide D (C24) + 1-phosphatidyl-1D-myo-inositol (1-18:0, 2-18:1) → inositol phosphomannosylinositol phosphoceramide D (C24) + diglyceride (1-18:0, 2-18:1)  (cytoplasm)
   Genes: IPT1

72. inositolphosphotransferase (PI (1-18:1, 2-18:1) MIPC-D (C24))
   mannosylinositol phosphorylceramide D (C24) + 1-phosphatidyl-1D-myo-inositol (1-18:1, 2-18:1) → inositol phosphomannosylinositol phosphoceramide D (C24) + diglyceride (1-18:1, 2-18:1)  (cytoplasm)
   Genes: IPT1

73. inositolphosphotransferase (PI (1-16:0, 2-16:1) MIPC-D (C26))
   mannosylinositol phosphorylceramide D (C26) + 1-phosphatidyl-1D-myo-inositol (1-16:0, 2-16:1) → inositol phosphomannosylinositol phosphoceramide D (C26) + diglyceride (1-16:0, 2-16:1)  (cytoplasm)
   Genes: IPT1

Subsystem: Sphingoglycolipid metabolism